A KEGG organism pathway
Organism: Actinoplanes sp. OR16 (Prokaryotes > Bacteria > Actinomycetota > Actinoplanes)
Genes are placed on KEGG's reference pathway by orthology. The organism may not use every step.
Only part of this genome's gene assignments is listed here.

## Reaction sequence 1
1. Choline => Betaine aldehyde. Choline + Acceptor <=> Betaine aldehyde + Reduced acceptor (R01025, EC 1.1.99.1). Catalysed by choline dehydrogenase: betA (ACTI_54930).
2. Betaine aldehyde => Betaine. Betaine aldehyde + NAD+ + H2O <=> Betaine + NADH + 2 H+ (R02565, EC 1.2.1.8). Catalysed by betaine-aldehyde dehydrogenase: ACTI_56190, ACTI_56310. Alternatively: Betaine aldehyde + NADP+ + H2O <=> Betaine + NADPH + 2 H+ (R02566, EC 1.2.1.8). Catalysed by betaine-aldehyde dehydrogenase: ACTI_56190, ACTI_56310.

## Reaction sequence 2
1. L-Serine + L-Homocysteine => L-Cystathionine. L-Serine + L-Homocysteine <=> L-Cystathionine + H2O (R01290, EC 4.2.1.22). Catalysed by cystathionine beta-synthase: ACTI_28620.
2. L-Cystathionine => L-Cysteine. L-Cystathionine + H2O <=> L-Cysteine + Ammonia + 2-Oxobutanoate (R01001, EC 4.4.1.1). Catalysed by cystathionine gamma-lyase: cysA (ACTI_11030).

## Reaction sequence 3 (genes listed for only part of it)
1. L-Methionine => S-Adenosyl-L-methionine. Orthophosphate + Diphosphate + S-Adenosyl-L-methionine <=> ATP + L-Methionine + H2O (R00177, EC 2.5.1.6). Catalysed by S-adenosylmethionine synthetase: metK (ACTI_02250).
2. S-Adenosyl-L-methionine => S-Adenosyl-L-homocysteine. Reaction R04858.
3. S-Adenosyl-L-homocysteine => L-Homocysteine. S-Adenosyl-L-homocysteine + H2O <=> Adenosine + L-Homocysteine (R00192, EC 3.13.2.1). Catalysed by adenosylhomocysteinase: ahcY_1 (ACTI_25550), ahcY_2 (ACTI_29330).
4. L-Serine + L-Homocysteine => L-Cystathionine. Reaction R01290 (ACTI_28620), as in step 1 of reaction sequence 2.

## Reaction sequence 4 (genes listed for only part of it)
1. Tetrahydrofolate <=> 5,10-Methylenetetrahydrofolate. 5,10-Methylenetetrahydrofolate + Glycine + H2O <=> Tetrahydrofolate + L-Serine (R00945, EC 2.1.2.1). Catalysed by glycine hydroxymethyltransferase: glyA_1 (ACTI_12160), glyA_2 (ACTI_25420).
2. 5,10-Methylenetetrahydrofolate <=> 5,10-Methenyltetrahydrofolate. 5,10-Methylenetetrahydrofolate + NADP+ <=> 5,10-Methenyltetrahydrofolate + NADPH (R01220, EC 1.5.1.5). Catalysed by methylenetetrahydrofolate dehydrogenase (NADP+) / methenyltetrahydrofolate cyclohydrolase: folD (ACTI_08740).
3. 5,10-Methenyltetrahydrofolate <=> 10-Formyltetrahydrofolate. 5,10-Methenyltetrahydrofolate + H2O <=> 10-Formyltetrahydrofolate + H+ (R01655, EC 3.5.4.9). Catalysed by methylenetetrahydrofolate dehydrogenase (NADP+) / methenyltetrahydrofolate cyclohydrolase: folD.
4. 10-Formyltetrahydrofolate <=> Tetrahydrofolate. Reaction R00943.

## Further reactions
  5-Methyltetrahydrofolate <=> Tetrahydrofolate. 5-Methyltetrahydrofolate + L-Homocysteine <=> Tetrahydrofolate + L-Methionine (R00946, EC 2.1.1.13). Catalysed by 5-methyltetrahydrofolate--homocysteine methyltransferase: metH (ACTI_38740).
  Tetrahydrofolate <=> 5,10-Methylenetetrahydrofolate. [Protein]-S8-aminomethyldihydrolipoyllysine + Tetrahydrofolate <=> Dihydrolipoylprotein + 5,10-Methylenetetrahydrofolate + Ammonia (R04125, EC 2.1.2.10). Catalysed by glycine cleavage system T protein (aminomethyltransferase): gcvT_1 (ACTI_34940), gcvT_2 (ACTI_70550).
  5,10-Methylenetetrahydrofolate <=> Dihydrofolate. dUMP + 5,10-Methylenetetrahydrofolate <=> Dihydrofolate + dTMP (R02101, EC 2.1.1.45). Catalysed by thymidylate synthase: thyA (ACTI_08530).
  Dihydrofolate <=> Tetrahydrofolate. Tetrahydrofolate + NAD+ <=> Dihydrofolate + NADH + H+ (R00936, EC 1.5.1.3). Catalysed by dihydrofolate reductase: ACTI_08520.
  Dihydrofolate <=> Tetrahydrofolate. Tetrahydrofolate + NADP+ <=> Dihydrofolate + NADPH + H+ (R00939, EC 1.5.1.3). Catalysed by dihydrofolate reductase: ACTI_08520.
  5,10-Methylenetetrahydrofolate <=> Tetrahydrofolate. 5,10-Methylenetetrahydrofolate + dUMP + NADPH + H+ <=> Tetrahydrofolate + dTMP + NADP+ (R06613, EC 2.1.1.148). Catalysed by thymidylate synthase (FAD): thyX (ACTI_44110).
  5,10-Methylenetetrahydrofolate => 5-Methyltetrahydrofolate. 5-Methyltetrahydrofolate + NAD+ <=> 5,10-Methylenetetrahydrofolate + NADH + H+ (R07168, EC 1.5.1.54). Catalysed by methylenetetrahydrofolate reductase (NADH): ACTI_35830.
  5,10-Methenyltetrahydrofolate => Folinic acid. Folinic acid <=> 5,10-Methenyltetrahydrofolate + H2O (R02300, EC 2.1.2.10). Catalysed by glycine cleavage system T protein (aminomethyltransferase): gcvT_1, gcvT_2.
  Folinic acid => 5,10-Methenyltetrahydrofolate. ATP + Folinic acid + H+ <=> ADP + Orthophosphate + 5,10-Methenyltetrahydrofolate (R02301, EC 6.3.3.2). Catalysed by 5-formyltetrahydrofolate cyclo-ligase: ACTI_15420.
  5,10-Methenyltetrahydrofolate => Tetrahydrofolate. 5'-Phosphoribosylglycinamide + 5,10-Methenyltetrahydrofolate + H2O <=> 5'-Phosphoribosyl-N-formylglycinamide + Tetrahydrofolate (R04326, EC 2.1.2.2). Catalysed by phosphoribosylglycinamide formyltransferase 1: purN (ACTI_28000).
  10-Formyltetrahydrofolate => Tetrahydrofolate. 10-Formyltetrahydrofolate + H2O <=> Formate + Tetrahydrofolate (R00944, EC 3.5.1.10). Catalysed by formyltetrahydrofolate deformylase: purU (ACTI_76640).
  10-Formyltetrahydrofolate <=> Tetrahydrofolate. 10-Formyltetrahydrofolate + 5'-Phosphoribosylglycinamide <=> Tetrahydrofolate + 5'-Phosphoribosyl-N-formylglycinamide (R04325, EC 2.1.2.2). Catalysed by phosphoribosylglycinamide formyltransferase 1: purN.
  10-Formyltetrahydrofolate <=> Tetrahydrofolate. 10-Formyltetrahydrofolate + 1-(5'-Phosphoribosyl)-5-amino-4-imidazolecarboxamide <=> Tetrahydrofolate + 1-(5'-Phosphoribosyl)-5-formamido-4-imidazolecarboxamide (R04560, EC 2.1.2.3). Catalysed by phosphoribosylaminoimidazolecarboxamide formyltransferase / IMP cyclohydrolase: purH (ACTI_28010).
  Folate => Tetrahydrofolate. Tetrahydrofolate + 2 NAD+ <=> Folate + 2 NADH + 2 H+ (R00937, EC 1.5.1.3). Catalysed by dihydrofolate reductase: ACTI_08520.
  Folate => Tetrahydrofolate. Tetrahydrofolate + 2 NADP+ <=> Folate + 2 NADPH + 2 H+ (R00940, EC 1.5.1.3). Catalysed by dihydrofolate reductase: ACTI_08520.
  Folate <=> Dihydrofolate. Dihydrofolate + NAD+ <=> Folate + NADH + H+ (R02235, EC 1.5.1.3). Catalysed by dihydrofolate reductase: ACTI_08520.
  Folate <=> Dihydrofolate. Dihydrofolate + NADP+ <=> Folate + NADPH + H+ (R02236, EC 1.5.1.3). Catalysed by dihydrofolate reductase: ACTI_08520.

## Other genes on the map
  gcvP (ACTI_63470): glycine cleavage system P protein (glycine dehydrogenase) [K00281; EC 1.4.4.2]
  pdhD_2 (ACTI_34910): dihydrolipoyl dehydrogenase [K00382; EC 1.8.1.4]
  gcvH_1 (ACTI_70540): glycine cleavage system H protein [K02437]
  gcvH_2 (ACTI_76780): glycine cleavage system H protein [K02437]

Name of this pathway: One carbon pool by folate - Actinoplanes sp. OR16
KEGG pathway acte00670
Class: Metabolism > Metabolism of cofactors and vitamins

## Modules complete in this genome
  Tetrahydrofolate biosynthesis, GTP => THF (M00126)
  Cysteine biosynthesis, homocysteine + serine => cysteine (M00338)
  Betaine biosynthesis, choline => betaine (M00555)
  Glycine cleavage system (M00621)
